Valine, leucine and isoleucine degradation in an organism or community that the file does not name
Subsystem of SRR9222405.asm1 (Gibbons-Lab/2021_microbiome_course_data), a genome-scale metabolic model of an organism or community that the file does not name. It holds 10 reactions and 13 genes.
The model file names no subsystems; reactions are grouped by the subsystem or pathway that their identifiers have in BiGG, VMH, KEGG or MetaCyc, so a group may be only a fragment of its pathway.

1. 2 Methylprop 2 enoyl CoA  2 Methylbut 2 enoyl CoA, EC 4.2.1.17
   Trans-2-Methylbut-2-enoyl-CoA + H2O -> (S)-3-Hydroxy-2-methylbutyryl-CoA  (cytosol)
   Genes: k141_526_343 or k141_595_2
   Rhea 31119, 31120; KEGG R04204; MetaNetX MNXR97894

2. 3 hydroxyacyl CoA dehydrogenase  2 Methylacetoacetyl CoA, EC 1.1.1.178, 1.1.1.35
   (S)-3-Hydroxy-2-methylbutyryl-CoA + NAD+ <-> 2-Methyl-3-acetoacetyl-CoA + H+ + NADH  (cytosol)
   Genes: k141_541_156
   Rhea 13281, 13282; KEGG R04203; MetaNetX MNXR100550

3. 2-Methylacetyl-CoA thiolase, EC 2.3.1.16, 2.3.1.9
   2-Methyl-3-acetoacetyl-CoA + CoA -> Acetyl-CoA + Propanoyl-CoA  (cytosol)
   Rhea 30719, 30720; KEGG R00927; MetaNetX MNXR95195

4. Methylcrotonoyl-CoA carboxylase, EC 6.4.1.4
   3-Methylbut-2-enoyl-CoA + ATP + Bicarbonate -> 3-Methylglutaconyl-CoA + ADP + H+ + Phosphate  (cytosol)
   Genes: k141_398_45 or (k141_334_38 and k141_473_39)
   KEGG R04138; MetaNetX MNXR101411

5. Methylglutaconyl-CoA hydratase, EC 4.2.1.18
   3-Methylglutaconyl-CoA + H2O <-> Hydroxymethylglutaryl CoA  (cytosol)
   MetaNetX MNXR101513

6. 2-oxoisovalerate dehydrogenase (acylating; 4-methyl-2-oxopentaoate), EC 1.2.1.25
   4-Methyl-2-oxopentanoate + CoA + NAD+ <-> CO2 + Isovaleryl-CoA + NADH  (cytosol)
   Genes: (k141_211_3 and k141_473_67) or (k141_435_6 and k141_473_67) or (k141_473_66 and k141_473_67) or (k141_199_107 and k141_211_1 and k141_473_66) or (k141_211_1 and k141_211_3 and k141_473_66) or (k141_452_163 and k141_473_66 and k141_473_67)
   Rhea 25177, 25178; KEGG R01651; MetaNetX MNXR102172

7. 2-oxoisovalerate dehydrogenase (acylating; 3-methyl-2-oxobutanoate), EC 1.2.1.25
   3-Methyl-2-oxobutanoate + CoA + NAD+ -> CO2 + Isobutyryl-CoA + NADH  (cytosol)
   Genes: (k141_211_3 and k141_473_67) or (k141_435_6 and k141_473_67) or (k141_473_66 and k141_473_67) or (k141_199_107 and k141_211_1 and k141_473_66) or (k141_211_1 and k141_211_3 and k141_473_66) or (k141_452_163 and k141_473_66 and k141_473_67)
   Rhea 13997, 13998; KEGG R01210; MetaNetX MNXR102173

8. R02661
   FAD + Isobutyryl-CoA <-> 2-Methylprop-2-enoyl-CoA + FADH2  (cytosol)

9. 3-hydroxyacyl-CoA dehydratase (3-hydroxyisobutyryl-CoA) (mitochondria), EC 4.2.1.17
   2-Methylprop-2-enoyl-CoA + H2O -> (S)-3-Hydroxyisobutyryl-CoA  (cytosol)
   Genes: k141_526_343
   Rhea 31175, 31176; KEGG R04224; MetaNetX MNXR138263

10. 2-oxoisovalerate dehydrogenase (acylating; 3-methyl-2-oxopentanoate), EC 1.2.1.25
   (S)-3-Methyl-2-oxopentanoate + CoA + NAD+ -> 2-Methylbutanoyl-CoA + CO2 + NADH  (cytosol)
   Genes: (k141_211_3 and k141_473_67) or (k141_435_6 and k141_473_67) or (k141_473_66 and k141_473_67) or (k141_199_107 and k141_211_1 and k141_473_66) or (k141_211_1 and k141_211_3 and k141_473_66) or (k141_452_163 and k141_473_66 and k141_473_67)
   Rhea 30907, 30908; MetaNetX MNXR102174